One subsystem of 411473.3 (emmamglass/ProbioticsAndWomensHealth), a genome-scale metabolic model of Ruminococcus callidus ATCC 27760: 3 reactions and 3 genes.
The model file names no subsystems; reactions are grouped by the subsystem or pathway that their identifiers have in BiGG, VMH, KEGG or MetaCyc, so a group may be only a fragment of its pathway.
Gene identifiers with a prefix, such as bacc:BRDCF_p905, appear to be sequence matches in KEGG and can belong to other species.

reaction | equation | compartment | EC | gene rule | PMID
Udp-2,3-Bis(3-Hydroxytetradecanoyl)Glucosamine:2,3-Bis-(3-Hydroxytetradecanoyl)-Alpha-D-Glucosaminyl-1-Phosphate 2,3-Bis(3-Hydroxytetradecanoyl)-Glucosaminyltransferase | UDP-2,3-bis(3-hydroxytetradecanoyl)glucosamine + Lipid X <=> Lipid A disaccharide + UDP | cytosol | 2.4.1.182 | bacc:BRDCF_p905 | -
3-Deoxy-Manno-Octulosonate-8-Phosphatase | 3-Deoxy-D-manno-octulosonate8-phosphate + H2O => KDO + Phosphate | cytosol | 3.1.3.45 | tye:THEYE_A0223 | -
Endotoxin Synthesis (myristoyl transferase) | kdo2-lipid a + ACP <=> Lauroyl-KDO2-lipid IV(A) + Myristoyl-ACP | cytosol | 2.3.1.- | btrh:F543_17070 | -

Genes: bacc:BRDCF_p905, tye:THEYE_A0223, btrh:F543_17070

Subsystem: Lipopolysaccharide biosynthesis